One subsystem of synechocystis (wbryant/incognito), a genome-scale metabolic model of Synechocystis sp. PCC 6803: 5 reactions and 4 genes.

1. UDP-N-acetylglucosamine acyltransferase, EC 2.3.1.129
   (R)-3-Hydroxytetradecanoyl-[acyl-carrier protein] + UDP-N-acetyl-D-glucosamine <=> acyl carrier protein + UDP-3-O-(3-hydroxytetradecanoyl)-N-acetylglucosamine  (cytosol)
   Genes: sll0379

2. UDP-3-O-acetylglucosamine deacetylase, EC 3.5.1.-
   H2O + UDP-3-O-(3-hydroxytetradecanoyl)-N-acetylglucosamine => Acetate + UDP-3-O-(3-hydroxytetradecanoyl)-D-glucosamine  (cytosol)
   Genes: sll1508

3. UDP-3-O-(3-hydroxymyristoyl)glucosamine acyltransferase, EC 2.3.1.-
   (R)-3-Hydroxytetradecanoyl-[acyl-carrier protein] + UDP-3-O-(3-hydroxytetradecanoyl)-D-glucosamine => H+ + acyl carrier protein + UDP-2,3-bis(3-hydroxytetradecanoyl)glucosamine  (cytosol)
   Genes: slr0776

4. UDP-sugar hydrolase, EC 3.6.1.54
   H2O + UDP-2,3-bis(3-hydroxytetradecanoyl)glucosamine => 2 H+ + 2,3-Bis(3-hydroxytetradecanoyl)-beta-D-glucosaminyl 1-phosphate + UMP  (cytosol)

5. Lipid A disaccaride synthase, EC 2.4.1.182
   2,3-Bis(3-hydroxytetradecanoyl)-beta-D-glucosaminyl 1-phosphate + UDP-2,3-bis(3-hydroxytetradecanoyl)glucosamine => H+ + UDP + Lipid A Disaccharide  (cytosol)
   Genes: slr0015

Genes: sll1508, slr0015, sll0379, slr0776

Subsystem: Lipopolysaccharide biosynthesis